A KEGG organism pathway
Organism: Lactobacillus helveticus H10 (Prokaryotes > Bacteria > Bacilli > Lactobacillus)
The steps and any description are KEGG's general ones. This genome's genes are matched to them by orthology.

[Genes]
mraY (LBHH_1299): Phospho-N-acetylmuramoyl-pentapeptide-transferase [K01000; EC 2.7.8.13]
LBHH_0253: Alanine racemase [K01775; EC 5.1.1.1]
ddl (LBHH_0146): D-alanine--D-alanine ligase [K01921; EC 6.3.2.4]
LBHH_0250: UDP-N-acetylmuramoyl-tripeptide--D-alanyl-D-alanine ligase [K01929; EC 6.3.2.10]
murG (LBHH_1297): UDP-N-acetylglucosamine--N-acetylmuramyl-(pentapeptide) pyrophosphoryl-undecaprenol N-acetylglucosamine transferase [K02563; EC 2.4.1.227]

This pathway is Vancomycin resistance - Lactobacillus helveticus H10.
KEGG pathway lhl01502
Class: Human Diseases > Drug resistance: antimicrobial

Vancomycin (VCM) is a glycopeptide antibiotic agent that inhibits the synthesis of peptidolgycan in the production of bacterial cell walls. It is active in most Gram-positive bacteria and acts by binding to the D-Ala-D-Ala C-terminus of pentapeptide, thus blocking the addition of subunits to the peptidoglycan backbone. The resistance to VCM was first described among enterococci in the late 1980s in Europe. Subsequently, vancomycin-resistant enteococci (VRE) have been observed in many countries. The genes encoding resistance are carried on plasmids that can tranfer themselves from cell to cell and on tranponsons that can jump from plamids to the chromosome. Up to now, at least six resistance operon types are characterized, namely VanA, VanB, VanC, VanD, VanE and VanG. The VanA and VanB operons are detected on plasmids or in the chromosome, whereas the rest are found in the chromosome. In addition, Streptomyces, which is non-pathogenic, non-glycopeptide-producing actinomycete, also shows high-level resistance to VCM. In Streptomyces, novel genes (vanK and vanJ) are characterized with no counterparts found in the resistance clusters of pathogenic bacteria. The expression of vancomycin resistance pathway is induced by the VanS-VanR two component system, and D-Ala-D-Lac or D-Ala-D-Ser dipsipeptides are formed in place of D-Ala-D-Ala dipeptide. Thus, VCM cannot bind to pentadepsipeptide[D-Lac] or pentadepsipeptide[D-Ser]. The D-Ala-D-Lac variation shows high levels of resistance to VCM, especially in VanA type, wheras the D-Ala-D-Ser variation shows low levels of resistance. The modified pepidoglycan can interact with cross-linking enzymes (PBPs), thus cell wall is successfully formed.
